2-Oxocarboxylic acid metabolism - Zygotorulaspora mrakii
KEGG pathway zmk01210
Organism: Zygotorulaspora mrakii (Eukaryotes > Fungi > Ascomycetes > Saccharomycetes)
Projected from a reference pathway through KEGG orthologs, so not all of it need apply to this organism.
Only part of this genome's gene assignments is listed here.
Class: Pathway map

2-Oxocarboxylic acids, also called 2-oxo acids and alpha-keto acids, are the most elementary set of metabolites that includes pyruvate (2-oxopropanoate), 2-oxobutanoate, oxaloacetate (2-oxosuccinate) and 2-oxoglutarate. This diagram illustrates the architecture of chain extension and modification reaction modules for 2-oxocarboxylic acids. The chain extension module RM001 is a tricarboxylic pathway where acetyl-CoA derived carbon is used to extend the chain length by one. The chain modification modules RM002 (including RM032) and RM033, together with a reductive amination step (RC00006 or RC00036), generate basic and branched-chain amino acids, respectively. The modification module RM030 is used in the biosynthesis of glucosinolates, a class of plant secondary metabolites, for conversion to oxime followed by addition of thio-glucose moiety. Furthermore, the chain extension from 2-oxoadipate to 2-oxosuberate is followed by coenzyme B biosynthesis in methonogenic archaea.

## Valine/isoleucine biosynthesis, pyruvate => valine / 2-oxobutanoate => isoleucine (module M00019, complete in this genome)
1. Pyruvate => (S)-2-Acetolactate. (S)-2-Acetolactate + CO2 <=> 2 Pyruvate (R00226, EC 2.2.1.6). Catalysed by acetolactate synthase I/II/III large subunit: HG535_0D03020; acetolactate synthase I/III small subunit: HG535_0B04370.
2. (S)-2-Acetolactate <=> 3-Hydroxy-3-methyl-2-oxobutanoic acid (R05071, EC 1.1.1.86). Catalysed by ketol-acid reductoisomerase: HG535_0A08740.
3. 3-Hydroxy-3-methyl-2-oxobutanoic acid => (R)-2,3-Dihydroxy-3-methylbutanoate. (R)-2,3-Dihydroxy-3-methylbutanoate + NADP+ <=> 3-Hydroxy-3-methyl-2-oxobutanoic acid + NADPH + H+ (R04440, EC 1.1.1.86). Catalysed by ketol-acid reductoisomerase: HG535_0A08740.
- Alternative to steps 2-3: (S)-2-Acetolactate => (R)-2,3-Dihydroxy-3-methylbutanoate. (R)-2,3-Dihydroxy-3-methylbutanoate + NADP+ <=> (S)-2-Acetolactate + NADPH + H+ (R04439, EC 1.1.1.86). Catalysed by ketol-acid reductoisomerase: HG535_0A08740.
4. (R)-2,3-Dihydroxy-3-methylbutanoate => 3-Methyl-2-oxobutanoic acid. (R)-2,3-Dihydroxy-3-methylbutanoate <=> 3-Methyl-2-oxobutanoic acid + H2O (R04441, EC 4.2.1.9). Catalysed by dihydroxy-acid dehydratase: HG535_0B00540.
5. 3-Methyl-2-oxobutanoic acid <=> L-Valine. L-Valine + 2-Oxoglutarate <=> 3-Methyl-2-oxobutanoic acid + L-Glutamate (R01214, EC 2.6.1.42). Catalysed by branched-chain amino acid aminotransferase: HG535_0D06320, HG535_0G00180, HG535_0H04300.
6. New starting compound: 2-Oxobutanoate => (S)-2-Aceto-2-hydroxybutanoate. Pyruvate + 2-Oxobutanoate <=> (S)-2-Aceto-2-hydroxybutanoate + CO2 (R08648, EC 2.2.1.6). Catalysed by acetolactate synthase I/II/III large subunit: HG535_0D03020; acetolactate synthase I/III small subunit: HG535_0B04370.
7. (S)-2-Aceto-2-hydroxybutanoate <=> (R)-3-Hydroxy-3-methyl-2-oxopentanoate (R05069, EC 1.1.1.86). Catalysed by ketol-acid reductoisomerase: HG535_0A08740.
8. (R)-3-Hydroxy-3-methyl-2-oxopentanoate => (R)-2,3-Dihydroxy-3-methylpentanoate. (R)-2,3-Dihydroxy-3-methylpentanoate + NADP+ <=> (R)-3-Hydroxy-3-methyl-2-oxopentanoate + NADPH + H+ (R05068, EC 1.1.1.86). Catalysed by ketol-acid reductoisomerase: HG535_0A08740.
9. (R)-2,3-Dihydroxy-3-methylpentanoate => (S)-3-Methyl-2-oxopentanoic acid. (R)-2,3-Dihydroxy-3-methylpentanoate <=> (S)-3-Methyl-2-oxopentanoic acid + H2O (R05070, EC 4.2.1.9). Catalysed by dihydroxy-acid dehydratase: HG535_0B00540.
10. (S)-3-Methyl-2-oxopentanoic acid <=> L-Isoleucine. L-Isoleucine + 2-Oxoglutarate <=> (S)-3-Methyl-2-oxopentanoic acid + L-Glutamate (R02199, EC 2.6.1.42). Catalysed by branched-chain amino acid aminotransferase: HG535_0D06320, HG535_0G00180, HG535_0H04300.

## Citrate cycle, first carbon oxidation, oxaloacetate => 2-oxoglutarate (module M00010, complete in this genome)
1. Oxaloacetate + Acetyl-CoA => Citrate. Citrate + CoA <=> Acetyl-CoA + H2O + Oxaloacetate (R00351, EC 2.3.3.1). Catalysed by citrate synthase: HG535_0B04110.
2. Citrate => Isocitrate. Citrate <=> cis-Aconitate + H2O (R01325, EC 4.2.1.3). Catalysed by aconitate hydratase: HG535_0E05780. Then: Isocitrate <=> cis-Aconitate + H2O (R01900, EC 4.2.1.3). Catalysed by aconitate hydratase: HG535_0E05780. Alternatively: Citrate <=> Isocitrate (R01324, EC 4.2.1.3). Catalysed by aconitate hydratase: HG535_0E05780.
3. Isocitrate => 2-Oxoglutarate. Isocitrate + NADP+ <=> Oxalosuccinate + NADPH + H+ (R01899, EC 1.1.1.42). Catalysed by isocitrate dehydrogenase: HG535_0B04380, HG535_0B06470. Then: Oxalosuccinate <=> 2-Oxoglutarate + CO2 (R00268, EC 1.1.1.42). Catalysed by isocitrate dehydrogenase: HG535_0B04380, HG535_0B06470. Alternatively: Isocitrate + NADP+ <=> 2-Oxoglutarate + CO2 + NADPH + H+ (R00267, EC 1.1.1.42). Catalysed by isocitrate dehydrogenase: HG535_0B04380, HG535_0B06470. Alternatively: Isocitrate + NAD+ <=> 2-Oxoglutarate + CO2 + NADH + H+ (R00709, EC 1.1.1.41). Catalysed by isocitrate dehydrogenase (NAD+): HG535_0D02120, HG535_0D04240.

## Ornithine biosynthesis, glutamate => ornithine (module M00028, complete in this genome)
1. L-Glutamate => N-Acetyl-L-glutamate. Acetyl-CoA + L-Glutamate <=> CoA + N-Acetyl-L-glutamate (R00259, EC 2.3.1.1). Catalysed by amino-acid N-acetyltransferase: HG535_0H01340; glutamate N-acetyltransferase / amino-acid N-acetyltransferase: HG535_0C00980.
2. N-Acetyl-L-glutamate => N-Acetyl-L-glutamate 5-phosphate. ATP + N-Acetyl-L-glutamate <=> ADP + N-Acetyl-L-glutamate 5-phosphate (R02649, EC 2.7.2.8). Catalysed by N-acetyl-gamma-glutamyl-phosphate reductase / acetylglutamate kinase: HG535_0F03840.
3. N-Acetyl-L-glutamate 5-phosphate => N-Acetyl-L-glutamate 5-semialdehyde. N-Acetyl-L-glutamate 5-semialdehyde + Orthophosphate + NADP+ <=> N-Acetyl-L-glutamate 5-phosphate + NADPH + H+ (R03443, EC 1.2.1.38). Catalysed by N-acetyl-gamma-glutamyl-phosphate reductase / acetylglutamate kinase: HG535_0F03840.
4. N-Acetyl-L-glutamate 5-semialdehyde => N-Acetylornithine. N-Acetylornithine + 2-Oxoglutarate <=> N-Acetyl-L-glutamate 5-semialdehyde + L-Glutamate (R02283, EC 2.6.1.11). Catalysed by acetylornithine aminotransferase: HG535_0F01880.
5. N-Acetylornithine => L-Ornithine. N-Acetylornithine + L-Glutamate <=> L-Ornithine + N-Acetyl-L-glutamate (R02282, EC 2.3.1.35). Catalysed by glutamate N-acetyltransferase / amino-acid N-acetyltransferase: HG535_0C00980.

## Leucine biosynthesis, 2-oxoisovalerate => 2-oxoisocaproate (module M00432, complete in this genome)
1. 3-Methyl-2-oxobutanoic acid + Acetyl-CoA => alpha-Isopropylmalate. alpha-Isopropylmalate + CoA <=> Acetyl-CoA + 3-Methyl-2-oxobutanoic acid + H2O (R01213, EC 2.3.3.13). Catalysed by 2-isopropylmalate synthase: HG535_0A02880.
2. alpha-Isopropylmalate => (2R,3S)-3-Isopropylmalate. alpha-Isopropylmalate <=> 2-Isopropylmaleate + H2O (R03968, EC 4.2.1.33). Catalysed by 3-isopropylmalate dehydratase: HG535_0E03970. Then: (2R,3S)-3-Isopropylmalate <=> 2-Isopropylmaleate + H2O (R04001, EC 4.2.1.33). Catalysed by 3-isopropylmalate dehydratase: HG535_0E03970.
3. (2R,3S)-3-Isopropylmalate => 4-Methyl-2-oxopentanoate. (2R,3S)-3-Isopropylmalate + NAD+ <=> (2S)-2-Isopropyl-3-oxosuccinate + NADH + H+ (R04426, EC 1.1.1.85). Catalysed by 3-isopropylmalate dehydrogenase: HG535_0B04280. Then: 4-Methyl-2-oxopentanoate + CO2 <=> (2S)-2-Isopropyl-3-oxosuccinate (R01652). Non-enzymatic.

## Lysine biosynthesis, 2-oxoglutarate => 2-oxoadipate (module M00433, complete in this genome)
1. 2-Oxoglutarate + Acetyl-CoA => (R)-2-Hydroxybutane-1,2,4-tricarboxylate. Acetyl-CoA + H2O + 2-Oxoglutarate <=> (R)-2-Hydroxybutane-1,2,4-tricarboxylate + CoA (R00271, EC 2.3.3.14). Catalysed by homocitrate synthase: HG535_0A05750, HG535_0G01540.
2. (R)-2-Hydroxybutane-1,2,4-tricarboxylate => (Z)-But-1-ene-1,2,4-tricarboxylate. Reaction R03444.
3. (Z)-But-1-ene-1,2,4-tricarboxylate => Homoisocitrate. Homoisocitrate <=> (Z)-But-1-ene-1,2,4-tricarboxylate + H2O (R04371, EC 4.2.1.36). Catalysed by homoaconitate hydratase: HG535_0F05020.
4. Homoisocitrate => 2-Oxoadipate. Homoisocitrate + NAD+ <=> 2-Oxoadipate + CO2 + NADH + H+ (R01934, EC 1.1.1.87). Catalysed by homoisocitrate dehydrogenase: HG535_0D02020.

## Further reactions
- D-erythro-3-Methylmalate => 2-Oxobutanoate. 2-Oxobutanoate + CO2 + NADH + H+ <=> D-erythro-3-Methylmalate + NAD+ (R00994, EC 1.1.1.85). Catalysed by 3-isopropylmalate dehydrogenase: HG535_0B04280.
- L-Aspartate => 4-Phospho-L-aspartate. ATP + L-Aspartate <=> ADP + 4-Phospho-L-aspartate (R00480, EC 2.7.2.4). Catalysed by aspartate kinase: HG535_0F03590.
- 4-Phospho-L-aspartate => L-Aspartate 4-semialdehyde. L-Aspartate 4-semialdehyde + Orthophosphate + NADP+ <=> 4-Phospho-L-aspartate + NADPH + H+ (R02291, EC 1.2.1.11). Catalysed by aspartate-semialdehyde dehydrogenase: HG535_0G03700.
- 2-Oxoglutarate <=> L-Glutamate. L-Alanine + 2-Oxoglutarate <=> Pyruvate + L-Glutamate (R00258, EC 2.6.1.2). Catalysed by alanine transaminase: HG535_0G04430.
- Links 2-Oxoglutarate + L-Phenylalanine and L-Glutamate + Phenylpyruvate. L-Phenylalanine + 2-Oxoglutarate <=> Phenylpyruvate + L-Glutamate (R00694, EC 2.6.1.1, 2.6.1.5, 2.6.1.57). Catalysed by aromatic amino acid aminotransferase I / 2-aminoadipate transaminase: HG535_0B02410, HG535_0F03900; aspartate aminotransferase, cytoplasmic: HG535_0D02790; aspartate aminotransferase, mitochondrial: HG535_0D03360.
- Links 2-Oxoglutarate + L-Tyrosine and L-Glutamate + 3-(4-Hydroxyphenyl)pyruvate. L-Tyrosine + 2-Oxoglutarate <=> 3-(4-Hydroxyphenyl)pyruvate + L-Glutamate (R00734, EC 2.6.1.1, 2.6.1.5, 2.6.1.57). Catalysed by aromatic amino acid aminotransferase I / 2-aminoadipate transaminase: HG535_0B02410, HG535_0F03900; aspartate aminotransferase, cytoplasmic: HG535_0D02790; aspartate aminotransferase, mitochondrial: HG535_0D03360.
- 2-Oxoglutarate => Succinyl-CoA. 2-Oxoglutarate + CoA + NAD+ <=> Succinyl-CoA + CO2 + NADH + H+ (R08549, EC 1.2.1.105). Catalysed by 2-oxoglutarate dehydrogenase E1 component: HG535_0D02540; dihydrolipoyl dehydrogenase: HG535_0H02190; 2-oxoglutarate dehydrogenase E2 component (dihydrolipoamide succinyltransferase): HG535_0G03790.
- Homoisocitrate => Oxaloglutarate. Homoisocitrate + NAD+ <=> Oxaloglutarate + NADH + H+ (R04862, EC 1.1.1.87). Catalysed by homoisocitrate dehydrogenase: HG535_0D02020.
- Oxaloglutarate => 2-Oxoadipate. Oxaloglutarate <=> 2-Oxoadipate + CO2 (R01936, EC 1.1.1.87). Catalysed by homoisocitrate dehydrogenase: HG535_0D02020.
- 2-Oxoadipate => Glutaryl-CoA. 2-Oxoadipate + CoA + NAD+ <=> Glutaryl-CoA + CO2 + NADH + H+ (R01933, EC 1.2.1.-). Catalysed by dihydrolipoyl dehydrogenase: HG535_0H02190; 2-oxoglutarate dehydrogenase E2 component (dihydrolipoamide succinyltransferase): HG535_0G03790.
- 2-Oxoadipate <=> L-2-Aminoadipate. L-2-Aminoadipate + 2-Oxoglutarate <=> 2-Oxoadipate + L-Glutamate (R01939, EC 2.6.1.39). Catalysed by aromatic amino acid aminotransferase I / 2-aminoadipate transaminase: HG535_0B02410, HG535_0F03900.
- Pyruvate => Acetyl-CoA. Pyruvate + CoA + NAD+ <=> Acetyl-CoA + CO2 + NADH + H+ (R00209, EC 1.2.1.104). Catalysed by pyruvate dehydrogenase E1 component subunit alpha: HG535_0G04590; pyruvate dehydrogenase E1 component subunit beta: HG535_0B03290; dihydrolipoyl dehydrogenase: HG535_0H02190; pyruvate dehydrogenase E2 component (dihydrolipoyllysine-residue acetyltransferase): HG535_0D02670.
- 3-Methyl-2-oxobutanoic acid => 2-Methylpropanoyl-CoA. 3-Methyl-2-oxobutanoic acid + CoA + NAD+ <=> 2-Methylpropanoyl-CoA + CO2 + NADH + H+ (R01210, EC 1.2.1.25). Catalysed by dihydrolipoyl dehydrogenase: HG535_0H02190.
- 2-Oxobutanoate <=> (S)-2-Aminobutanoate. (S)-2-Aminobutanoate + 2-Oxoglutarate <=> 2-Oxobutanoate + L-Glutamate (R10991, EC 2.6.1.42). Catalysed by branched-chain amino acid aminotransferase: HG535_0D06320, HG535_0G00180, HG535_0H04300.
- (S)-3-Methyl-2-oxopentanoic acid => (S)-2-Methylbutanoyl-CoA. (S)-3-Methyl-2-oxopentanoic acid + CoA + NAD+ <=> (S)-2-Methylbutanoyl-CoA + CO2 + NADH + H+ (R03171, EC 1.2.1.25). Catalysed by dihydrolipoyl dehydrogenase: HG535_0H02190.
- Oxaloacetate <=> L-Aspartate. L-Aspartate + 2-Oxoglutarate <=> Oxaloacetate + L-Glutamate (R00355, EC 2.6.1.1). Catalysed by aspartate aminotransferase, cytoplasmic: HG535_0D02790; aspartate aminotransferase, mitochondrial: HG535_0D03360.
- alpha-Isopropylmalate => (2R,3S)-3-Isopropylmalate. (2R,3S)-3-Isopropylmalate <=> alpha-Isopropylmalate (R10170, EC 4.2.1.33). Catalysed by 3-isopropylmalate dehydratase: HG535_0E03970.
- (2R,3S)-3-Isopropylmalate => 4-Methyl-2-oxopentanoate. (2R,3S)-3-Isopropylmalate + NAD+ <=> 4-Methyl-2-oxopentanoate + CO2 + NADH + H+ (R10052, EC 1.1.1.85). Catalysed by 3-isopropylmalate dehydrogenase: HG535_0B04280.
- 4-Methyl-2-oxopentanoate <=> L-Leucine. L-Leucine + 2-Oxoglutarate <=> 4-Methyl-2-oxopentanoate + L-Glutamate (R01090, EC 2.6.1.42). Catalysed by branched-chain amino acid aminotransferase: HG535_0D06320, HG535_0G00180, HG535_0H04300.
- 4-Methyl-2-oxopentanoate => 3-Methylbutanoyl-CoA. 4-Methyl-2-oxopentanoate + CoA + NAD+ <=> 3-Methylbutanoyl-CoA + CO2 + NADH + H+ (R01651, EC 1.2.1.25). Catalysed by dihydrolipoyl dehydrogenase: HG535_0H02190.
- Links 2-Oxo-5-methylthiopentanoic acid and Homomethionine. 2-Oxo-5-methylthiopentanoic acid + L-Amino acid <=> Homomethionine + 2-Oxo acid (R08622, EC 2.6.1.-). Catalysed by branched-chain amino acid aminotransferase: HG535_0D06320, HG535_0G00180, HG535_0H04300.
- Links 2-Oxo-6-methylthiohexanoic acid and Dihomomethionine. 2-Oxo-6-methylthiohexanoic acid + L-Amino acid <=> Dihomomethionine + 2-Oxo acid (R08626, EC 2.6.1.-). Catalysed by branched-chain amino acid aminotransferase: HG535_0D06320, HG535_0G00180, HG535_0H04300.

## Modules complete in this genome
- Valine/isoleucine biosynthesis, pyruvate => valine / 2-oxobutanoate => isoleucine (M00019)
- Ornithine biosynthesis, glutamate => ornithine (M00028)
- Citrate cycle, first carbon oxidation, oxaloacetate => 2-oxoglutarate (M00010)
- Citrate cycle, second carbon oxidation, 2-oxoglutarate => oxaloacetate (M00011)
- Lysine biosynthesis, 2-oxoglutarate => 2-oxoadipate (M00433)
- Leucine biosynthesis, 2-oxoisovalerate => 2-oxoisocaproate (M00432)
- Pyruvate oxidation, pyruvate => acetyl-CoA (M00307)
